Transport in Homo sapiens (part 109 of 114)
Subsystem of ecModel (SysBioChalmers/EnzymeConstrained_humanModels), a genome-scale metabolic model of Homo sapiens. It holds 21726 reactions and 2353 genes.
The model file names no subsystems; reactions are grouped by the subsystem or pathway that their identifiers have in BiGG, VMH, KEGG or MetaCyc, so a group may be only a fragment of its pathway.

reaction | equation | compartment | EC | gene rule | PMID
HMR_0453_REVNo4: (reversible) (No4) | 9.812e-07 prot_P07327 [extracellular] + pmet_HMR_0453_REV [cytosol] -> glyceraldehyde [cytosol] + H+ [cytosol] + NADPH [cytosol] | several | - | ADH1A | -
HMR_0453_REVNo5: (reversible) (No5) | 9.812e-07 prot_P40394 [extracellular] + pmet_HMR_0453_REV [cytosol] -> glyceraldehyde [cytosol] + H+ [cytosol] + NADPH [cytosol] | several | - | ADH7 | -
HMR_0453_REVNo6: (reversible) (No6) | 9.812e-07 prot_P00325 [extracellular] + pmet_HMR_0453_REV [cytosol] -> glyceraldehyde [cytosol] + H+ [cytosol] + NADPH [cytosol] | several | - | ADH1B | -
HMR_0453_REVNo7: (reversible) (No7) | 9.812e-07 prot_P11766 [extracellular] + pmet_HMR_0453_REV [cytosol] -> glyceraldehyde [cytosol] + H+ [cytosol] + NADPH [cytosol] | several | - | ADH5 | -
HMR_0453_REVNo8: (reversible) (No8) | 1.10668e-06 prot_O60218 [extracellular] + pmet_HMR_0453_REV [cytosol] -> glyceraldehyde [cytosol] + H+ [cytosol] + NADPH [cytosol] | several | - | AKR1B10 | -
HMR_0453_REVNo9: (reversible) (No9) | 9.812e-07 prot_P08319 [extracellular] + pmet_HMR_0453_REV [cytosol] -> glyceraldehyde [cytosol] + H+ [cytosol] + NADPH [cytosol] | several | - | ADH4 | -
HMR_0453_REVNo10: (reversible) (No10) | 9.812e-07 prot_P00326 [extracellular] + pmet_HMR_0453_REV [cytosol] -> glyceraldehyde [cytosol] + H+ [cytosol] + NADPH [cytosol] | several | - | ADH1C | -
HMR_0607_REVNo1: (reversible) (No1) | 3.1141e-05 prot_O95674 [extracellular] + pmet_HMR_0607_REV [cytosol] -> CDP-diacylglycerol-LD-PI pool [cytosol] + PPi [cytosol] | several | - | CDS2 | -
HMR_0607_REVNo2: (reversible) (No2) | 3.1141e-05 prot_Q92903 [extracellular] + pmet_HMR_0607_REV [cytosol] -> CDP-diacylglycerol-LD-PI pool [cytosol] + PPi [cytosol] | several | - | CDS1 | -
HMR_0873_REVNo1: (reversible) (No1) | 3.46356e-05 prot_Q11128 [extracellular] + pmet_HMR_0873_REV [cytosol] -> G00040 [cytosol] + GDP [cytosol] | several | - | FUT5 | -
HMR_0873_REVNo2: (reversible) (No2) | 3.46356e-05 prot_P51993 [extracellular] + pmet_HMR_0873_REV [cytosol] -> G00040 [cytosol] + GDP [cytosol] | several | - | FUT6 | -
HMR_0873_REVNo3: (reversible) (No3) | 3.46356e-05 prot_P21217 [extracellular] + pmet_HMR_0873_REV [cytosol] -> G00040 [cytosol] + GDP [cytosol] | several | - | FUT3 | -
HMR_1987_REVNo1: (reversible) (No1) | 2.17014e-06 prot_P05093 [extracellular] + pmet_HMR_1987_REV [endoplasmic reticulum] -> 17alpha-hydroxyprogesterone [endoplasmic reticulum] + H+ [endoplasmic reticulum] + NADPH [endoplasmic reticulum] + O2 [endoplasmic reticulum] | several | - | CYP17A1 | -
HMR_1987_REVNo2: (reversible) (No2) | 0.0524109 prot_Q9BYV7 [extracellular] + pmet_HMR_1987_REV [endoplasmic reticulum] -> 17alpha-hydroxyprogesterone [endoplasmic reticulum] + H+ [endoplasmic reticulum] + NADPH [endoplasmic reticulum] + O2 [endoplasmic reticulum] | several | - | BCO2 | -
HMR_1321_REVNo1: (reversible) (No1) | 0.000213675 prot_O95059 [extracellular] + pmet_HMR_1321_REV [cytosol] -> H2O [cytosol] + prostaglandin A2 [cytosol] | several | - | RPP14 | -
HMR_1321_REVNo2: (reversible) (No2) | 0.000213675 prot_Q96GP6 [extracellular] + pmet_HMR_1321_REV [cytosol] -> H2O [cytosol] + prostaglandin A2 [cytosol] | several | - | SCARF2 | -
HMR_1367_REVNo1: (reversible) (No1) | 2.89352e-08 prot_P10620 [extracellular] + pmet_HMR_1367_REV [cytosol] -> GSH [cytosol] + prostaglandin J2 [cytosol] | several | - | MGST1 | -
HMR_1367_REVNo2: (reversible) (No2) | 2.89352e-08 prot_Q9H4Y5 [extracellular] + pmet_HMR_1367_REV [cytosol] -> GSH [cytosol] + prostaglandin J2 [cytosol] | several | - | GSTO2 | -
HMR_1367_REVNo3: (reversible) (No3) | 2.89352e-08 prot_P09211 [extracellular] + pmet_HMR_1367_REV [cytosol] -> GSH [cytosol] + prostaglandin J2 [cytosol] | several | - | GSTP1 | -
HMR_1367_REVNo4: (reversible) (No4) | 2.89352e-08 prot_Q99735 [extracellular] + pmet_HMR_1367_REV [cytosol] -> GSH [cytosol] + prostaglandin J2 [cytosol] | several | - | MGST2 | -
HMR_1367_REVNo5: (reversible) (No5) | 2.89352e-08 prot_O43708 [extracellular] + pmet_HMR_1367_REV [cytosol] -> GSH [cytosol] + prostaglandin J2 [cytosol] | several | - | GSTZ1 | -
HMR_1367_REVNo6: (reversible) (No6) | 2.89352e-08 prot_P0CG30 [extracellular] + pmet_HMR_1367_REV [cytosol] -> GSH [cytosol] + prostaglandin J2 [cytosol] | several | - | GSTT2B | -
HMR_1367_REVNo7: (reversible) (No7) | 2.89352e-08 prot_P09488 [extracellular] + pmet_HMR_1367_REV [cytosol] -> GSH [cytosol] + prostaglandin J2 [cytosol] | several | - | GSTM1 | -
HMR_1367_REVNo8: (reversible) (No8) | 2.89352e-08 prot_P46439 [extracellular] + pmet_HMR_1367_REV [cytosol] -> GSH [cytosol] + prostaglandin J2 [cytosol] | several | - | GSTM5 | -
HMR_1367_REVNo9: (reversible) (No9) | 2.89352e-08 prot_P21266 [extracellular] + pmet_HMR_1367_REV [cytosol] -> GSH [cytosol] + prostaglandin J2 [cytosol] | several | - | GSTM3 | -
HMR_1367_REVNo10: (reversible) (No10) | 2.89352e-08 prot_O14880 [extracellular] + pmet_HMR_1367_REV [cytosol] -> GSH [cytosol] + prostaglandin J2 [cytosol] | several | - | MGST3 | -
HMR_1367_REVNo11: (reversible) (No11) | 3.7037e-06 prot_O14684 [extracellular] + pmet_HMR_1367_REV [cytosol] -> GSH [cytosol] + prostaglandin J2 [cytosol] | several | - | PTGES | -
HMR_1367_REVNo12: (reversible) (No12) | 2.89352e-08 prot_P78417 [extracellular] + pmet_HMR_1367_REV [cytosol] -> GSH [cytosol] + prostaglandin J2 [cytosol] | several | - | GSTO1 | -
HMR_1367_REVNo13: (reversible) (No13) | 2.89352e-08 prot_O60760 [extracellular] + pmet_HMR_1367_REV [cytosol] -> GSH [cytosol] + prostaglandin J2 [cytosol] | several | - | HPGDS | -
HMR_1367_REVNo14: (reversible) (No14) | 2.89352e-08 prot_Q03013 [extracellular] + pmet_HMR_1367_REV [cytosol] -> GSH [cytosol] + prostaglandin J2 [cytosol] | several | - | GSTM4 | -
HMR_1367_REVNo15: (reversible) (No15) | 2.89352e-08 prot_O15217 [extracellular] + pmet_HMR_1367_REV [cytosol] -> GSH [cytosol] + prostaglandin J2 [cytosol] | several | - | GSTA4 | -
HMR_1367_REVNo16: (reversible) (No16) | 2.89352e-08 prot_Q16772 [extracellular] + pmet_HMR_1367_REV [cytosol] -> GSH [cytosol] + prostaglandin J2 [cytosol] | several | - | GSTA3 | -
HMR_1367_REVNo17: (reversible) (No17) | 2.89352e-08 prot_Q7RTV2 [extracellular] + pmet_HMR_1367_REV [cytosol] -> GSH [cytosol] + prostaglandin J2 [cytosol] | several | - | GSTA5 | -
HMR_1367_REVNo18: (reversible) (No18) | 3.85802e-09 prot_P42330 [extracellular] + pmet_HMR_1367_REV [cytosol] -> GSH [cytosol] + prostaglandin J2 [cytosol] | several | - | AKR1C3 | -
HMR_1367_REVNo19: (reversible) (No19) | 2.89352e-08 prot_Q9Y2Q3 [extracellular] + pmet_HMR_1367_REV [cytosol] -> GSH [cytosol] + prostaglandin J2 [cytosol] | several | - | GSTK1 | -
HMR_1367_REVNo20: (reversible) (No20) | 2.89352e-08 prot_P28161 [extracellular] + pmet_HMR_1367_REV [cytosol] -> GSH [cytosol] + prostaglandin J2 [cytosol] | several | - | GSTM2 | -
HMR_1367_REVNo21: (reversible) (No21) | 2.89352e-08 prot_P08263 [extracellular] + pmet_HMR_1367_REV [cytosol] -> GSH [cytosol] + prostaglandin J2 [cytosol] | several | - | GSTA1 | -
HMR_1367_REVNo22: (reversible) (No22) | 2.89352e-08 prot_P09210 [extracellular] + pmet_HMR_1367_REV [cytosol] -> GSH [cytosol] + prostaglandin J2 [cytosol] | several | - | GSTA2 | -
HMR_1370_REVNo1: (reversible) (No1) | 2.89352e-08 prot_P10620 [extracellular] + pmet_HMR_1370_REV [cytosol] -> GSH [cytosol] + prostaglandin A2 [cytosol] | several | - | MGST1 | -
HMR_1370_REVNo2: (reversible) (No2) | 2.89352e-08 prot_Q9H4Y5 [extracellular] + pmet_HMR_1370_REV [cytosol] -> GSH [cytosol] + prostaglandin A2 [cytosol] | several | - | GSTO2 | -
HMR_1370_REVNo3: (reversible) (No3) | 2.89352e-08 prot_P09211 [extracellular] + pmet_HMR_1370_REV [cytosol] -> GSH [cytosol] + prostaglandin A2 [cytosol] | several | - | GSTP1 | -
HMR_1370_REVNo4: (reversible) (No4) | 2.89352e-08 prot_Q99735 [extracellular] + pmet_HMR_1370_REV [cytosol] -> GSH [cytosol] + prostaglandin A2 [cytosol] | several | - | MGST2 | -
HMR_1370_REVNo5: (reversible) (No5) | 2.89352e-08 prot_O43708 [extracellular] + pmet_HMR_1370_REV [cytosol] -> GSH [cytosol] + prostaglandin A2 [cytosol] | several | - | GSTZ1 | -
HMR_1370_REVNo6: (reversible) (No6) | 2.89352e-08 prot_P0CG30 [extracellular] + pmet_HMR_1370_REV [cytosol] -> GSH [cytosol] + prostaglandin A2 [cytosol] | several | - | GSTT2B | -
HMR_1370_REVNo7: (reversible) (No7) | 2.89352e-08 prot_P09488 [extracellular] + pmet_HMR_1370_REV [cytosol] -> GSH [cytosol] + prostaglandin A2 [cytosol] | several | - | GSTM1 | -
HMR_1370_REVNo8: (reversible) (No8) | 2.89352e-08 prot_P46439 [extracellular] + pmet_HMR_1370_REV [cytosol] -> GSH [cytosol] + prostaglandin A2 [cytosol] | several | - | GSTM5 | -
HMR_1370_REVNo9: (reversible) (No9) | 2.89352e-08 prot_P21266 [extracellular] + pmet_HMR_1370_REV [cytosol] -> GSH [cytosol] + prostaglandin A2 [cytosol] | several | - | GSTM3 | -
HMR_1370_REVNo10: (reversible) (No10) | 2.89352e-08 prot_O14880 [extracellular] + pmet_HMR_1370_REV [cytosol] -> GSH [cytosol] + prostaglandin A2 [cytosol] | several | - | MGST3 | -
HMR_1370_REVNo11: (reversible) (No11) | 3.7037e-06 prot_O14684 [extracellular] + pmet_HMR_1370_REV [cytosol] -> GSH [cytosol] + prostaglandin A2 [cytosol] | several | - | PTGES | -
HMR_1370_REVNo12: (reversible) (No12) | 2.89352e-08 prot_P78417 [extracellular] + pmet_HMR_1370_REV [cytosol] -> GSH [cytosol] + prostaglandin A2 [cytosol] | several | - | GSTO1 | -
HMR_1370_REVNo13: (reversible) (No13) | 2.89352e-08 prot_O60760 [extracellular] + pmet_HMR_1370_REV [cytosol] -> GSH [cytosol] + prostaglandin A2 [cytosol] | several | - | HPGDS | -
HMR_1370_REVNo14: (reversible) (No14) | 2.89352e-08 prot_Q03013 [extracellular] + pmet_HMR_1370_REV [cytosol] -> GSH [cytosol] + prostaglandin A2 [cytosol] | several | - | GSTM4 | -
HMR_1370_REVNo15: (reversible) (No15) | 2.89352e-08 prot_O15217 [extracellular] + pmet_HMR_1370_REV [cytosol] -> GSH [cytosol] + prostaglandin A2 [cytosol] | several | - | GSTA4 | -
HMR_1370_REVNo16: (reversible) (No16) | 2.89352e-08 prot_Q16772 [extracellular] + pmet_HMR_1370_REV [cytosol] -> GSH [cytosol] + prostaglandin A2 [cytosol] | several | - | GSTA3 | -
HMR_1370_REVNo17: (reversible) (No17) | 2.89352e-08 prot_Q7RTV2 [extracellular] + pmet_HMR_1370_REV [cytosol] -> GSH [cytosol] + prostaglandin A2 [cytosol] | several | - | GSTA5 | -
HMR_1370_REVNo18: (reversible) (No18) | 2.89352e-08 prot_Q9Y2Q3 [extracellular] + pmet_HMR_1370_REV [cytosol] -> GSH [cytosol] + prostaglandin A2 [cytosol] | several | - | GSTK1 | -
HMR_1370_REVNo19: (reversible) (No19) | 2.89352e-08 prot_P28161 [extracellular] + pmet_HMR_1370_REV [cytosol] -> GSH [cytosol] + prostaglandin A2 [cytosol] | several | - | GSTM2 | -
HMR_1370_REVNo20: (reversible) (No20) | 2.89352e-08 prot_P08263 [extracellular] + pmet_HMR_1370_REV [cytosol] -> GSH [cytosol] + prostaglandin A2 [cytosol] | several | - | GSTA1 | -
HMR_1370_REVNo21: (reversible) (No21) | 2.89352e-08 prot_P09210 [extracellular] + pmet_HMR_1370_REV [cytosol] -> GSH [cytosol] + prostaglandin A2 [cytosol] | several | - | GSTA2 | -
HMR_1379_REVNo1: (reversible) (No1) | 2.89352e-08 prot_P10620 [extracellular] + pmet_HMR_1379_REV [cytosol] -> delta-12-prostaglandin J2 [cytosol] + GSH [cytosol] | several | - | MGST1 | -
HMR_1379_REVNo2: (reversible) (No2) | 2.89352e-08 prot_Q9H4Y5 [extracellular] + pmet_HMR_1379_REV [cytosol] -> delta-12-prostaglandin J2 [cytosol] + GSH [cytosol] | several | - | GSTO2 | -
HMR_1379_REVNo3: (reversible) (No3) | 2.89352e-08 prot_P09211 [extracellular] + pmet_HMR_1379_REV [cytosol] -> delta-12-prostaglandin J2 [cytosol] + GSH [cytosol] | several | - | GSTP1 | -
HMR_1379_REVNo4: (reversible) (No4) | 2.89352e-08 prot_Q99735 [extracellular] + pmet_HMR_1379_REV [cytosol] -> delta-12-prostaglandin J2 [cytosol] + GSH [cytosol] | several | - | MGST2 | -
HMR_1379_REVNo5: (reversible) (No5) | 2.89352e-08 prot_O43708 [extracellular] + pmet_HMR_1379_REV [cytosol] -> delta-12-prostaglandin J2 [cytosol] + GSH [cytosol] | several | - | GSTZ1 | -
HMR_1379_REVNo6: (reversible) (No6) | 2.89352e-08 prot_P0CG30 [extracellular] + pmet_HMR_1379_REV [cytosol] -> delta-12-prostaglandin J2 [cytosol] + GSH [cytosol] | several | - | GSTT2B | -
HMR_1379_REVNo7: (reversible) (No7) | 2.89352e-08 prot_P09488 [extracellular] + pmet_HMR_1379_REV [cytosol] -> delta-12-prostaglandin J2 [cytosol] + GSH [cytosol] | several | - | GSTM1 | -
HMR_1379_REVNo8: (reversible) (No8) | 2.89352e-08 prot_P46439 [extracellular] + pmet_HMR_1379_REV [cytosol] -> delta-12-prostaglandin J2 [cytosol] + GSH [cytosol] | several | - | GSTM5 | -
HMR_1379_REVNo9: (reversible) (No9) | 2.89352e-08 prot_P21266 [extracellular] + pmet_HMR_1379_REV [cytosol] -> delta-12-prostaglandin J2 [cytosol] + GSH [cytosol] | several | - | GSTM3 | -
HMR_1379_REVNo10: (reversible) (No10) | 2.89352e-08 prot_O14880 [extracellular] + pmet_HMR_1379_REV [cytosol] -> delta-12-prostaglandin J2 [cytosol] + GSH [cytosol] | several | - | MGST3 | -
HMR_1379_REVNo11: (reversible) (No11) | 3.7037e-06 prot_O14684 [extracellular] + pmet_HMR_1379_REV [cytosol] -> delta-12-prostaglandin J2 [cytosol] + GSH [cytosol] | several | - | PTGES | -
HMR_1379_REVNo12: (reversible) (No12) | 2.89352e-08 prot_P78417 [extracellular] + pmet_HMR_1379_REV [cytosol] -> delta-12-prostaglandin J2 [cytosol] + GSH [cytosol] | several | - | GSTO1 | -
HMR_1379_REVNo13: (reversible) (No13) | 2.89352e-08 prot_O60760 [extracellular] + pmet_HMR_1379_REV [cytosol] -> delta-12-prostaglandin J2 [cytosol] + GSH [cytosol] | several | - | HPGDS | -
HMR_1379_REVNo14: (reversible) (No14) | 2.89352e-08 prot_Q03013 [extracellular] + pmet_HMR_1379_REV [cytosol] -> delta-12-prostaglandin J2 [cytosol] + GSH [cytosol] | several | - | GSTM4 | -
HMR_1379_REVNo15: (reversible) (No15) | 2.89352e-08 prot_O15217 [extracellular] + pmet_HMR_1379_REV [cytosol] -> delta-12-prostaglandin J2 [cytosol] + GSH [cytosol] | several | - | GSTA4 | -
HMR_1379_REVNo16: (reversible) (No16) | 2.89352e-08 prot_Q16772 [extracellular] + pmet_HMR_1379_REV [cytosol] -> delta-12-prostaglandin J2 [cytosol] + GSH [cytosol] | several | - | GSTA3 | -
HMR_1379_REVNo17: (reversible) (No17) | 2.89352e-08 prot_Q7RTV2 [extracellular] + pmet_HMR_1379_REV [cytosol] -> delta-12-prostaglandin J2 [cytosol] + GSH [cytosol] | several | - | GSTA5 | -
HMR_1379_REVNo18: (reversible) (No18) | 2.89352e-08 prot_Q9Y2Q3 [extracellular] + pmet_HMR_1379_REV [cytosol] -> delta-12-prostaglandin J2 [cytosol] + GSH [cytosol] | several | - | GSTK1 | -
HMR_1379_REVNo19: (reversible) (No19) | 2.89352e-08 prot_P28161 [extracellular] + pmet_HMR_1379_REV [cytosol] -> delta-12-prostaglandin J2 [cytosol] + GSH [cytosol] | several | - | GSTM2 | -
HMR_1379_REVNo20: (reversible) (No20) | 2.89352e-08 prot_P08263 [extracellular] + pmet_HMR_1379_REV [cytosol] -> delta-12-prostaglandin J2 [cytosol] + GSH [cytosol] | several | - | GSTA1 | -
HMR_1379_REVNo21: (reversible) (No21) | 2.89352e-08 prot_P09210 [extracellular] + pmet_HMR_1379_REV [cytosol] -> delta-12-prostaglandin J2 [cytosol] + GSH [cytosol] | several | - | GSTA2 | -
HMR_1384_REVNo1: (reversible) (No1) | 2.89352e-08 prot_P10620 [extracellular] + pmet_HMR_1384_REV [cytosol] -> 9-deoxy-delta12-PGD2 [cytosol] + GSH [cytosol] | several | - | MGST1 | -
HMR_1384_REVNo2: (reversible) (No2) | 2.89352e-08 prot_Q9H4Y5 [extracellular] + pmet_HMR_1384_REV [cytosol] -> 9-deoxy-delta12-PGD2 [cytosol] + GSH [cytosol] | several | - | GSTO2 | -
HMR_1384_REVNo3: (reversible) (No3) | 2.89352e-08 prot_P09211 [extracellular] + pmet_HMR_1384_REV [cytosol] -> 9-deoxy-delta12-PGD2 [cytosol] + GSH [cytosol] | several | - | GSTP1 | -
HMR_1384_REVNo4: (reversible) (No4) | 2.89352e-08 prot_Q99735 [extracellular] + pmet_HMR_1384_REV [cytosol] -> 9-deoxy-delta12-PGD2 [cytosol] + GSH [cytosol] | several | - | MGST2 | -
HMR_1384_REVNo5: (reversible) (No5) | 2.89352e-08 prot_O43708 [extracellular] + pmet_HMR_1384_REV [cytosol] -> 9-deoxy-delta12-PGD2 [cytosol] + GSH [cytosol] | several | - | GSTZ1 | -
HMR_1384_REVNo6: (reversible) (No6) | 2.89352e-08 prot_P0CG30 [extracellular] + pmet_HMR_1384_REV [cytosol] -> 9-deoxy-delta12-PGD2 [cytosol] + GSH [cytosol] | several | - | GSTT2B | -
HMR_1384_REVNo7: (reversible) (No7) | 2.89352e-08 prot_P09488 [extracellular] + pmet_HMR_1384_REV [cytosol] -> 9-deoxy-delta12-PGD2 [cytosol] + GSH [cytosol] | several | - | GSTM1 | -
HMR_1384_REVNo8: (reversible) (No8) | 2.89352e-08 prot_P46439 [extracellular] + pmet_HMR_1384_REV [cytosol] -> 9-deoxy-delta12-PGD2 [cytosol] + GSH [cytosol] | several | - | GSTM5 | -
HMR_1384_REVNo9: (reversible) (No9) | 2.89352e-08 prot_P21266 [extracellular] + pmet_HMR_1384_REV [cytosol] -> 9-deoxy-delta12-PGD2 [cytosol] + GSH [cytosol] | several | - | GSTM3 | -
HMR_1384_REVNo10: (reversible) (No10) | 2.89352e-08 prot_O14880 [extracellular] + pmet_HMR_1384_REV [cytosol] -> 9-deoxy-delta12-PGD2 [cytosol] + GSH [cytosol] | several | - | MGST3 | -
HMR_1384_REVNo11: (reversible) (No11) | 3.7037e-06 prot_O14684 [extracellular] + pmet_HMR_1384_REV [cytosol] -> 9-deoxy-delta12-PGD2 [cytosol] + GSH [cytosol] | several | - | PTGES | -
HMR_1384_REVNo12: (reversible) (No12) | 2.89352e-08 prot_P78417 [extracellular] + pmet_HMR_1384_REV [cytosol] -> 9-deoxy-delta12-PGD2 [cytosol] + GSH [cytosol] | several | - | GSTO1 | -
HMR_1384_REVNo13: (reversible) (No13) | 2.89352e-08 prot_O60760 [extracellular] + pmet_HMR_1384_REV [cytosol] -> 9-deoxy-delta12-PGD2 [cytosol] + GSH [cytosol] | several | - | HPGDS | -
HMR_1384_REVNo14: (reversible) (No14) | 2.89352e-08 prot_Q03013 [extracellular] + pmet_HMR_1384_REV [cytosol] -> 9-deoxy-delta12-PGD2 [cytosol] + GSH [cytosol] | several | - | GSTM4 | -
HMR_1384_REVNo15: (reversible) (No15) | 2.89352e-08 prot_O15217 [extracellular] + pmet_HMR_1384_REV [cytosol] -> 9-deoxy-delta12-PGD2 [cytosol] + GSH [cytosol] | several | - | GSTA4 | -
HMR_1384_REVNo16: (reversible) (No16) | 2.89352e-08 prot_Q16772 [extracellular] + pmet_HMR_1384_REV [cytosol] -> 9-deoxy-delta12-PGD2 [cytosol] + GSH [cytosol] | several | - | GSTA3 | -
HMR_1384_REVNo17: (reversible) (No17) | 2.89352e-08 prot_Q7RTV2 [extracellular] + pmet_HMR_1384_REV [cytosol] -> 9-deoxy-delta12-PGD2 [cytosol] + GSH [cytosol] | several | - | GSTA5 | -
HMR_1384_REVNo18: (reversible) (No18) | 2.89352e-08 prot_Q9Y2Q3 [extracellular] + pmet_HMR_1384_REV [cytosol] -> 9-deoxy-delta12-PGD2 [cytosol] + GSH [cytosol] | several | - | GSTK1 | -
HMR_1384_REVNo19: (reversible) (No19) | 2.89352e-08 prot_P28161 [extracellular] + pmet_HMR_1384_REV [cytosol] -> 9-deoxy-delta12-PGD2 [cytosol] + GSH [cytosol] | several | - | GSTM2 | -
HMR_1384_REVNo20: (reversible) (No20) | 2.89352e-08 prot_P08263 [extracellular] + pmet_HMR_1384_REV [cytosol] -> 9-deoxy-delta12-PGD2 [cytosol] + GSH [cytosol] | several | - | GSTA1 | -
HMR_1384_REVNo21: (reversible) (No21) | 2.89352e-08 prot_P09210 [extracellular] + pmet_HMR_1384_REV [cytosol] -> 9-deoxy-delta12-PGD2 [cytosol] + GSH [cytosol] | several | - | GSTA2 | -
HMR_1393_REVNo1: (reversible) (No1) | 5.26593e-08 prot_P35354 [extracellular] + pmet_HMR_1393_REV [endoplasmic reticulum] -> 2 H+ [endoplasmic reticulum] + prostaglandin G1 [endoplasmic reticulum] | several | - | PTGS2 | -
HMR_1393_REVNo2: (reversible) (No2) | 5.26593e-08 prot_P23219 [extracellular] + pmet_HMR_1393_REV [endoplasmic reticulum] -> 2 H+ [endoplasmic reticulum] + prostaglandin G1 [endoplasmic reticulum] | several | - | PTGS1 | -
HMR_1394_REVNo1: (reversible) (No1) | 3.7037e-06 prot_Q15185 [extracellular] + pmet_HMR_1394_REV [cytosol] -> prostaglandin E1 [cytosol] | several | - | PTGES3 | -
HMR_1394_REVNo2: (reversible) (No2) | 3.7037e-06 prot_Q9H7Z7 [extracellular] + pmet_HMR_1394_REV [cytosol] -> prostaglandin E1 [cytosol] | several | - | PTGES2 | -
HMR_1394_REVNo3: (reversible) (No3) | 3.7037e-06 prot_O14684 [extracellular] + pmet_HMR_1394_REV [cytosol] -> prostaglandin E1 [cytosol] | several | - | PTGES | -
HMR_1395_REVNo1: (reversible) (No1) | 0.000213675 prot_O95059 [extracellular] + pmet_HMR_1395_REV [cytosol] -> H2O [cytosol] + prostaglandin A1 [cytosol] | several | - | RPP14 | -
HMR_1395_REVNo2: (reversible) (No2) | 0.000213675 prot_Q96GP6 [extracellular] + pmet_HMR_1395_REV [cytosol] -> H2O [cytosol] + prostaglandin A1 [cytosol] | several | - | SCARF2 | -
HMR_1398_REVNo1: (reversible) (No1) | 2.89352e-08 prot_P10620 [extracellular] + pmet_HMR_1398_REV [cytosol] -> GSH [cytosol] + prostaglandin A1 [cytosol] | several | - | MGST1 | -
HMR_1398_REVNo2: (reversible) (No2) | 2.89352e-08 prot_Q9H4Y5 [extracellular] + pmet_HMR_1398_REV [cytosol] -> GSH [cytosol] + prostaglandin A1 [cytosol] | several | - | GSTO2 | -
HMR_1398_REVNo3: (reversible) (No3) | 2.89352e-08 prot_P09211 [extracellular] + pmet_HMR_1398_REV [cytosol] -> GSH [cytosol] + prostaglandin A1 [cytosol] | several | - | GSTP1 | -
HMR_1398_REVNo4: (reversible) (No4) | 2.89352e-08 prot_Q99735 [extracellular] + pmet_HMR_1398_REV [cytosol] -> GSH [cytosol] + prostaglandin A1 [cytosol] | several | - | MGST2 | -
HMR_1398_REVNo5: (reversible) (No5) | 2.89352e-08 prot_O43708 [extracellular] + pmet_HMR_1398_REV [cytosol] -> GSH [cytosol] + prostaglandin A1 [cytosol] | several | - | GSTZ1 | -
HMR_1398_REVNo6: (reversible) (No6) | 2.89352e-08 prot_P0CG30 [extracellular] + pmet_HMR_1398_REV [cytosol] -> GSH [cytosol] + prostaglandin A1 [cytosol] | several | - | GSTT2B | -
HMR_1398_REVNo7: (reversible) (No7) | 2.89352e-08 prot_P09488 [extracellular] + pmet_HMR_1398_REV [cytosol] -> GSH [cytosol] + prostaglandin A1 [cytosol] | several | - | GSTM1 | -
HMR_1398_REVNo8: (reversible) (No8) | 2.89352e-08 prot_P46439 [extracellular] + pmet_HMR_1398_REV [cytosol] -> GSH [cytosol] + prostaglandin A1 [cytosol] | several | - | GSTM5 | -
HMR_1398_REVNo9: (reversible) (No9) | 2.89352e-08 prot_P21266 [extracellular] + pmet_HMR_1398_REV [cytosol] -> GSH [cytosol] + prostaglandin A1 [cytosol] | several | - | GSTM3 | -
HMR_1398_REVNo10: (reversible) (No10) | 2.89352e-08 prot_O14880 [extracellular] + pmet_HMR_1398_REV [cytosol] -> GSH [cytosol] + prostaglandin A1 [cytosol] | several | - | MGST3 | -
HMR_1398_REVNo11: (reversible) (No11) | 3.7037e-06 prot_O14684 [extracellular] + pmet_HMR_1398_REV [cytosol] -> GSH [cytosol] + prostaglandin A1 [cytosol] | several | - | PTGES | -
HMR_1398_REVNo12: (reversible) (No12) | 2.89352e-08 prot_P78417 [extracellular] + pmet_HMR_1398_REV [cytosol] -> GSH [cytosol] + prostaglandin A1 [cytosol] | several | - | GSTO1 | -
HMR_1398_REVNo13: (reversible) (No13) | 2.89352e-08 prot_O60760 [extracellular] + pmet_HMR_1398_REV [cytosol] -> GSH [cytosol] + prostaglandin A1 [cytosol] | several | - | HPGDS | -
HMR_1398_REVNo14: (reversible) (No14) | 2.89352e-08 prot_Q03013 [extracellular] + pmet_HMR_1398_REV [cytosol] -> GSH [cytosol] + prostaglandin A1 [cytosol] | several | - | GSTM4 | -
HMR_1398_REVNo15: (reversible) (No15) | 2.89352e-08 prot_O15217 [extracellular] + pmet_HMR_1398_REV [cytosol] -> GSH [cytosol] + prostaglandin A1 [cytosol] | several | - | GSTA4 | -
HMR_1398_REVNo16: (reversible) (No16) | 2.89352e-08 prot_Q16772 [extracellular] + pmet_HMR_1398_REV [cytosol] -> GSH [cytosol] + prostaglandin A1 [cytosol] | several | - | GSTA3 | -
HMR_1398_REVNo17: (reversible) (No17) | 2.89352e-08 prot_Q7RTV2 [extracellular] + pmet_HMR_1398_REV [cytosol] -> GSH [cytosol] + prostaglandin A1 [cytosol] | several | - | GSTA5 | -
HMR_1398_REVNo18: (reversible) (No18) | 2.89352e-08 prot_Q9Y2Q3 [extracellular] + pmet_HMR_1398_REV [cytosol] -> GSH [cytosol] + prostaglandin A1 [cytosol] | several | - | GSTK1 | -
HMR_1398_REVNo19: (reversible) (No19) | 2.89352e-08 prot_P28161 [extracellular] + pmet_HMR_1398_REV [cytosol] -> GSH [cytosol] + prostaglandin A1 [cytosol] | several | - | GSTM2 | -
HMR_1398_REVNo20: (reversible) (No20) | 2.89352e-08 prot_P08263 [extracellular] + pmet_HMR_1398_REV [cytosol] -> GSH [cytosol] + prostaglandin A1 [cytosol] | several | - | GSTA1 | -
HMR_1398_REVNo21: (reversible) (No21) | 2.89352e-08 prot_P09210 [extracellular] + pmet_HMR_1398_REV [cytosol] -> GSH [cytosol] + prostaglandin A1 [cytosol] | several | - | GSTA2 | -
HMR_7604_REVNo1: (reversible) (No1) | 0.00469755 prot_Q9Y6K0 [extracellular] + pmet_HMR_7604_REV [cytosol] -> 1-alkenyl-2-acylglycerol [cytosol] + CDP-ethanolamine [cytosol] | several | - | CEPT1 | -
HMR_7604_REVNo2: (reversible) (No2) | 0.00469755 prot_Q9C0D9 [extracellular] + pmet_HMR_7604_REV [cytosol] -> 1-alkenyl-2-acylglycerol [cytosol] + CDP-ethanolamine [cytosol] | several | - | SELENOI | -
HMR_7610_REVNo1: (reversible) (No1) | 0.995619 prot_Q8WUD6 [extracellular] + pmet_HMR_7610_REV [cytosol] -> 1-alkyl-2-acetyl-sn-glycerol [cytosol] + CDP-choline [cytosol] | several | - | CHPT1 | -
HMR_7610_REVNo2: (reversible) (No2) | 0.00469755 prot_Q9Y6K0 [extracellular] + pmet_HMR_7610_REV [cytosol] -> 1-alkyl-2-acetyl-sn-glycerol [cytosol] + CDP-choline [cytosol] | several | - | CEPT1 | -
HMR_1619_REVNo1: (reversible) (No1) | 0.000178148 prot_Q9Y2P5 [extracellular] + pmet_HMR_1619_REV [endoplasmic reticulum] -> 3alpha,7alpha,12alpha-trihydroxy-5beta-cholestanate [cytosol] | several | - | SLC27A5 | -
HMR_1619_REVNo2: (reversible) (No2) | 0.000231481 prot_O14975 [extracellular] + pmet_HMR_1619_REV [endoplasmic reticulum] -> 3alpha,7alpha,12alpha-trihydroxy-5beta-cholestanate [cytosol] | several | - | SLC27A2 | -
HMR_1620_REVNo1: (reversible) (No1) | 0.000178148 prot_Q9Y2P5 [extracellular] + pmet_HMR_1620_REV [mitochondria] -> 3alpha,7alpha,12alpha-trihydroxy-5beta-cholestanate [cytosol] | several | - | SLC27A5 | -
HMR_1620_REVNo2: (reversible) (No2) | 0.000231481 prot_O14975 [extracellular] + pmet_HMR_1620_REV [mitochondria] -> 3alpha,7alpha,12alpha-trihydroxy-5beta-cholestanate [cytosol] | several | - | SLC27A2 | -
HMR_1684_REVNo1: (reversible) (No1) | 0.00649773 prot_Q8IWW8 [extracellular] + pmet_HMR_1684_REV [cytosol] -> 3alpha,7alpha-dihydroxy-5beta-cholestan-26-al [cytosol] + H+ [cytosol] + NADH [cytosol] | several | - | ADHFE1 | -
HMR_1684_REVNo2: (reversible) (No2) | 0.000387417 prot_P28332 [extracellular] + pmet_HMR_1684_REV [cytosol] -> 3alpha,7alpha-dihydroxy-5beta-cholestan-26-al [cytosol] + H+ [cytosol] + NADH [cytosol] | several | - | ADH6 | -
HMR_1684_REVNo3: (reversible) (No3) | 0.000387417 prot_P07327 [extracellular] + pmet_HMR_1684_REV [cytosol] -> 3alpha,7alpha-dihydroxy-5beta-cholestan-26-al [cytosol] + H+ [cytosol] + NADH [cytosol] | several | - | ADH1A | -
HMR_1684_REVNo4: (reversible) (No4) | 0.000387417 prot_P40394 [extracellular] + pmet_HMR_1684_REV [cytosol] -> 3alpha,7alpha-dihydroxy-5beta-cholestan-26-al [cytosol] + H+ [cytosol] + NADH [cytosol] | several | - | ADH7 | -
HMR_1684_REVNo5: (reversible) (No5) | 0.000387417 prot_P00325 [extracellular] + pmet_HMR_1684_REV [cytosol] -> 3alpha,7alpha-dihydroxy-5beta-cholestan-26-al [cytosol] + H+ [cytosol] + NADH [cytosol] | several | - | ADH1B | -
HMR_1684_REVNo6: (reversible) (No6) | 1.52877e-07 prot_P11766 [extracellular] + pmet_HMR_1684_REV [cytosol] -> 3alpha,7alpha-dihydroxy-5beta-cholestan-26-al [cytosol] + H+ [cytosol] + NADH [cytosol] | several | - | ADH5 | -
HMR_1684_REVNo7: (reversible) (No7) | 0.000387417 prot_P08319 [extracellular] + pmet_HMR_1684_REV [cytosol] -> 3alpha,7alpha-dihydroxy-5beta-cholestan-26-al [cytosol] + H+ [cytosol] + NADH [cytosol] | several | - | ADH4 | -
HMR_1684_REVNo8: (reversible) (No8) | 0.000387417 prot_P00326 [extracellular] + pmet_HMR_1684_REV [cytosol] -> 3alpha,7alpha-dihydroxy-5beta-cholestan-26-al [cytosol] + H+ [cytosol] + NADH [cytosol] | several | - | ADH1C | -
HMR_1692_REVNo1: (reversible) (No1) | 1.15741e-06 prot_P51648 [extracellular] + pmet_HMR_1692_REV [cytosol] -> 3alpha,7alpha-dihydroxy-5beta-cholestan-26-al [cytosol] + H2O [cytosol] + NAD+ [cytosol] | several | - | ALDH3A2 | -
HMR_1692_REVNo2: (reversible) (No2) | 1.15741e-06 prot_P05091 [extracellular] + pmet_HMR_1692_REV [cytosol] -> 3alpha,7alpha-dihydroxy-5beta-cholestan-26-al [cytosol] + H2O [cytosol] + NAD+ [cytosol] | several | - | ALDH2 | -
HMR_1692_REVNo3: (reversible) (No3) | 1.15741e-06 prot_P30837 [extracellular] + pmet_HMR_1692_REV [cytosol] -> 3alpha,7alpha-dihydroxy-5beta-cholestan-26-al [cytosol] + H2O [cytosol] + NAD+ [cytosol] | several | - | ALDH1B1 | -
HMR_1692_REVNo4: (reversible) (No4) | 1.15741e-06 prot_P49189 [extracellular] + pmet_HMR_1692_REV [cytosol] -> 3alpha,7alpha-dihydroxy-5beta-cholestan-26-al [cytosol] + H2O [cytosol] + NAD+ [cytosol] | several | - | ALDH9A1 | -
HMR_1692_REVNo5: (reversible) (No5) | 1.15741e-06 prot_P49419 [extracellular] + pmet_HMR_1692_REV [cytosol] -> 3alpha,7alpha-dihydroxy-5beta-cholestan-26-al [cytosol] + H2O [cytosol] + NAD+ [cytosol] | several | - | ALDH7A1 | -
HMR_1694_REVNo1: (reversible) (No1) | 1.87688e-05 prot_P09110 [extracellular] + pmet_HMR_1694_REV [mitochondria] -> 3alpha,7alpha-dihydroxy-5beta-cholestanate [cytosol] | several | - | ACAA1 | -
HMR_1694_REVNo2: (reversible) (No2) | 1.87688e-05 prot_P55084 [extracellular] + pmet_HMR_1694_REV [mitochondria] -> 3alpha,7alpha-dihydroxy-5beta-cholestanate [cytosol] | several | - | HADHB | -
HMR_1694_REVNo3: (reversible) (No3) | 1.87688e-05 prot_Q9ULV0 [extracellular] + pmet_HMR_1694_REV [mitochondria] -> 3alpha,7alpha-dihydroxy-5beta-cholestanate [cytosol] | several | - | MYO5B | -
HMR_1694_REVNo4: (reversible) (No4) | 1.87688e-05 prot_P42765 [extracellular] + pmet_HMR_1694_REV [mitochondria] -> 3alpha,7alpha-dihydroxy-5beta-cholestanate [cytosol] | several | - | ACAA2 | -
HMR_1726_REVNo1: (reversible) (No1) | 0.000178148 prot_Q9Y2P5 [extracellular] + pmet_HMR_1726_REV [cytosol] -> AMP [cytosol] + chenodeoxycholoyl-CoA [cytosol] + PPi [cytosol] | several | - | SLC27A5 | -
HMR_1726_REVNo2: (reversible) (No2) | 0.00957854 prot_O14975 [extracellular] + pmet_HMR_1726_REV [cytosol] -> AMP [cytosol] + chenodeoxycholoyl-CoA [cytosol] + PPi [cytosol] | several | - | SLC27A2 | -
HMR_1727_REVNo1: (reversible) (No1) | 0.000178148 prot_Q9Y2P5 [extracellular] + pmet_HMR_1727_REV [endoplasmic reticulum] -> AMP [endoplasmic reticulum] + chenodeoxycholoyl-CoA [endoplasmic reticulum] + PPi [endoplasmic reticulum] | several | - | SLC27A5 | -
HMR_1727_REVNo2: (reversible) (No2) | 0.00957854 prot_O14975 [extracellular] + pmet_HMR_1727_REV [endoplasmic reticulum] -> AMP [endoplasmic reticulum] + chenodeoxycholoyl-CoA [endoplasmic reticulum] + PPi [endoplasmic reticulum] | several | - | SLC27A2 | -
HMR_1802_REVNo1: (reversible) (No1) | 6.56685e-06 prot_P05181 [extracellular] + pmet_HMR_1802_REV [mitochondria] -> 5beta-cholestan-3alpha,7alpha,12alpha-triol [mitochondria] + H+ [mitochondria] + NADPH [mitochondria] + O2 [mitochondria] | several | - | CYP2E1 | -
HMR_1802_REVNo2: (reversible) (No2) | 0.00380518 prot_Q02318 [extracellular] + pmet_HMR_1802_REV [mitochondria] -> 5beta-cholestan-3alpha,7alpha,12alpha-triol [mitochondria] + H+ [mitochondria] + NADPH [mitochondria] + O2 [mitochondria] | several | - | CYP27A1 | -
HMR_1813_REVNo1: (reversible) (No1) | 1.10668e-06 prot_Q9BPX1 [extracellular] + pmet_HMR_1813_REV [endoplasmic reticulum] -> 3alpha,7alpha,12alpha,25-tetrahydroxy-5beta-cholestane-24-one [endoplasmic reticulum] + H+ [endoplasmic reticulum] + NADPH [endoplasmic reticulum] | several | - | HSD17B14 | -
HMR_1813_REVNo2: (reversible) (No2) | 0.0015753 prot_Q9H2F3 [extracellular] + pmet_HMR_1813_REV [endoplasmic reticulum] -> 3alpha,7alpha,12alpha,25-tetrahydroxy-5beta-cholestane-24-one [endoplasmic reticulum] + H+ [endoplasmic reticulum] + NADPH [endoplasmic reticulum] | several | - | HSD3B7 | -
HMR_1813_REVNo3: (reversible) (No3) | 1.10668e-06 prot_Q13268 [extracellular] + pmet_HMR_1813_REV [endoplasmic reticulum] -> 3alpha,7alpha,12alpha,25-tetrahydroxy-5beta-cholestane-24-one [endoplasmic reticulum] + H+ [endoplasmic reticulum] + NADPH [endoplasmic reticulum] | several | - | DHRS2 | -
HMR_1813_REVNo4: (reversible) (No4) | 1.10668e-06 prot_Q9BUP3 [extracellular] + pmet_HMR_1813_REV [endoplasmic reticulum] -> 3alpha,7alpha,12alpha,25-tetrahydroxy-5beta-cholestane-24-one [endoplasmic reticulum] + H+ [endoplasmic reticulum] + NADPH [endoplasmic reticulum] | several | - | HTATIP2 | -
HMR_1813_REVNo5: (reversible) (No5) | 0.154321 prot_Q8IZV5 [extracellular] + pmet_HMR_1813_REV [endoplasmic reticulum] -> 3alpha,7alpha,12alpha,25-tetrahydroxy-5beta-cholestane-24-one [endoplasmic reticulum] + H+ [endoplasmic reticulum] + NADPH [endoplasmic reticulum] | several | - | RDH10 | -
HMR_1813_REVNo6: (reversible) (No6) | 1.10668e-06 prot_Q5I0G3 [extracellular] + pmet_HMR_1813_REV [endoplasmic reticulum] -> 3alpha,7alpha,12alpha,25-tetrahydroxy-5beta-cholestane-24-one [endoplasmic reticulum] + H+ [endoplasmic reticulum] + NADPH [endoplasmic reticulum] | several | - | MDH1B | -
HMR_1813_REVNo7: (reversible) (No7) | 1.10668e-06 prot_Q96NR8 [extracellular] + pmet_HMR_1813_REV [endoplasmic reticulum] -> 3alpha,7alpha,12alpha,25-tetrahydroxy-5beta-cholestane-24-one [endoplasmic reticulum] + H+ [endoplasmic reticulum] + NADPH [endoplasmic reticulum] | several | - | RDH12 | -
HMR_1813_REVNo8: (reversible) (No8) | 1.10668e-06 prot_Q8N4T8 [extracellular] + pmet_HMR_1813_REV [endoplasmic reticulum] -> 3alpha,7alpha,12alpha,25-tetrahydroxy-5beta-cholestane-24-one [endoplasmic reticulum] + H+ [endoplasmic reticulum] + NADPH [endoplasmic reticulum] | several | - | CBR4 | -
HMR_1813_REVNo9: (reversible) (No9) | 1.10668e-06 prot_Q13363 [extracellular] + pmet_HMR_1813_REV [endoplasmic reticulum] -> 3alpha,7alpha,12alpha,25-tetrahydroxy-5beta-cholestane-24-one [endoplasmic reticulum] + H+ [endoplasmic reticulum] + NADPH [endoplasmic reticulum] | several | - | CTBP1 | -
HMR_1813_REVNo10: (reversible) (No10) | 1.10668e-06 prot_Q8NBN7 [extracellular] + pmet_HMR_1813_REV [endoplasmic reticulum] -> 3alpha,7alpha,12alpha,25-tetrahydroxy-5beta-cholestane-24-one [endoplasmic reticulum] + H+ [endoplasmic reticulum] + NADPH [endoplasmic reticulum] | several | - | RDH13 | -
HMR_1813_REVNo11: (reversible) (No11) | 0.000548246 prot_Q9BUT1 [extracellular] + pmet_HMR_1813_REV [endoplasmic reticulum] -> 3alpha,7alpha,12alpha,25-tetrahydroxy-5beta-cholestane-24-one [endoplasmic reticulum] + H+ [endoplasmic reticulum] + NADPH [endoplasmic reticulum] | several | - | BDH2 | -
HMR_1813_REVNo12: (reversible) (No12) | 1.10668e-06 prot_Q7Z5J1 [extracellular] + pmet_HMR_1813_REV [endoplasmic reticulum] -> 3alpha,7alpha,12alpha,25-tetrahydroxy-5beta-cholestane-24-one [endoplasmic reticulum] + H+ [endoplasmic reticulum] + NADPH [endoplasmic reticulum] | several | - | HSD11B1L | -
HMR_1813_REVNo13: (reversible) (No13) | 1.10668e-06 prot_Q8NEX9 [extracellular] + pmet_HMR_1813_REV [endoplasmic reticulum] -> 3alpha,7alpha,12alpha,25-tetrahydroxy-5beta-cholestane-24-one [endoplasmic reticulum] + H+ [endoplasmic reticulum] + NADPH [endoplasmic reticulum] | several | - | SDR9C7 | -
HMR_1813_REVNo14: (reversible) (No14) | 0.0138889 prot_Q8N3Y7 [extracellular] + pmet_HMR_1813_REV [endoplasmic reticulum] -> 3alpha,7alpha,12alpha,25-tetrahydroxy-5beta-cholestane-24-one [endoplasmic reticulum] + H+ [endoplasmic reticulum] + NADPH [endoplasmic reticulum] | several | - | SDR16C5 | -
HMR_1813_REVNo15: (reversible) (No15) | 1.10668e-06 prot_P80365 [extracellular] + pmet_HMR_1813_REV [endoplasmic reticulum] -> 3alpha,7alpha,12alpha,25-tetrahydroxy-5beta-cholestane-24-one [endoplasmic reticulum] + H+ [endoplasmic reticulum] + NADPH [endoplasmic reticulum] | several | - | HSD11B2 | -
HMR_1813_REVNo16: (reversible) (No16) | 1.10668e-06 prot_A6NKP2 [extracellular] + pmet_HMR_1813_REV [endoplasmic reticulum] -> 3alpha,7alpha,12alpha,25-tetrahydroxy-5beta-cholestane-24-one [endoplasmic reticulum] + H+ [endoplasmic reticulum] + NADPH [endoplasmic reticulum] | several | - | SDR42E2 | -
HMR_1813_REVNo17: (reversible) (No17) | 1.10668e-06 prot_Q8WUS8 [extracellular] + pmet_HMR_1813_REV [endoplasmic reticulum] -> 3alpha,7alpha,12alpha,25-tetrahydroxy-5beta-cholestane-24-one [endoplasmic reticulum] + H+ [endoplasmic reticulum] + NADPH [endoplasmic reticulum] | several | - | SDR42E1 | -
HMR_1813_REVNo18: (reversible) (No18) | 1.10668e-06 prot_Q9NZC7 [extracellular] + pmet_HMR_1813_REV [endoplasmic reticulum] -> 3alpha,7alpha,12alpha,25-tetrahydroxy-5beta-cholestane-24-one [endoplasmic reticulum] + H+ [endoplasmic reticulum] + NADPH [endoplasmic reticulum] | several | - | WWOX | -
HMR_1813_REVNo19: (reversible) (No19) | 0.000182749 prot_Q04828 [extracellular] + pmet_HMR_1813_REV [endoplasmic reticulum] -> 3alpha,7alpha,12alpha,25-tetrahydroxy-5beta-cholestane-24-one [endoplasmic reticulum] + H+ [endoplasmic reticulum] + NADPH [endoplasmic reticulum] | several | - | AKR1C1 | -
HMR_1813_REVNo20: (reversible) (No20) | 9.812e-07 prot_P11766 [extracellular] + pmet_HMR_1813_REV [endoplasmic reticulum] -> 3alpha,7alpha,12alpha,25-tetrahydroxy-5beta-cholestane-24-one [endoplasmic reticulum] + H+ [endoplasmic reticulum] + NADPH [endoplasmic reticulum] | several | - | ADH5 | -
HMR_1813_REVNo21: (reversible) (No21) | 1.10668e-06 prot_O60218 [extracellular] + pmet_HMR_1813_REV [endoplasmic reticulum] -> 3alpha,7alpha,12alpha,25-tetrahydroxy-5beta-cholestane-24-one [endoplasmic reticulum] + H+ [endoplasmic reticulum] + NADPH [endoplasmic reticulum] | several | - | AKR1B10 | -
HMR_1813_REVNo22: (reversible) (No22) | 4.78927e-05 prot_Q8NBQ5 [extracellular] + pmet_HMR_1813_REV [endoplasmic reticulum] -> 3alpha,7alpha,12alpha,25-tetrahydroxy-5beta-cholestane-24-one [endoplasmic reticulum] + H+ [endoplasmic reticulum] + NADPH [endoplasmic reticulum] | several | - | HSD17B11 | -
HMR_1813_REVNo23: (reversible) (No23) | 1.10668e-06 prot_P17516 [extracellular] + pmet_HMR_1813_REV [endoplasmic reticulum] -> 3alpha,7alpha,12alpha,25-tetrahydroxy-5beta-cholestane-24-one [endoplasmic reticulum] + H+ [endoplasmic reticulum] + NADPH [endoplasmic reticulum] | several | - | AKR1C4 | -
HMR_1813_REVNo24: (reversible) (No24) | 4.78927e-05 prot_Q92506 [extracellular] + pmet_HMR_1813_REV [endoplasmic reticulum] -> 3alpha,7alpha,12alpha,25-tetrahydroxy-5beta-cholestane-24-one [endoplasmic reticulum] + H+ [endoplasmic reticulum] + NADPH [endoplasmic reticulum] | several | - | HSD17B8 | -